One subsystem of AGORA2 Escherichia coli 2788150, a genome-scale metabolic model of Escherichia coli 2788150, version 2.01: 3 reactions and 2 genes.

- CoA + 3-Oxoadipyl-CoA -> Acetyl-CoA + Succinyl-CoA in the cytosol. 3-oxoadipyl-CoA thiolase (EC 2.3.1.174), no gene assigned.
- cis-1,2-dihydroxycyclohexa-3,5-diene-1-carboxylate + NAD+ -> Catechol + CO2 + H+ + NADH in the cytosol. 1,2-dihydrodihydroxybenzoate dehydrogenase (EC 1.3.1.25), encoded by WP_000347633.1. MetaNetX MNXR989.
- Benzoylformate + H+ <-> Benzaldehyde + CO2 in the cytosol. benzoylformate carboxy-lyase, encoded by EC2788150_RS15820.

Genes: WP_000347633.1, EC2788150_RS15820

Subsystem: Benzoate degradation